# De Novo Triacylglycerol Biosynthesis TG(19:0/i-22:0/a-13:0) (SMP0109051, PW110094)

Organism: Bos taurus
Category: Metabolic

## Summary
A triglyceride (TG, triacylglycerol, TAG, or triacylglyceride) is an ester derived from glycerol and three fatty acids. Triglycerides are the main constituents of body fat in humans and other animals, as well as vegetable fat. They are also present in the blood to enable the bidirectional transference of adipose fat and blood glucose from the liver, and are a major component of human skin oils (Wikipedia). De novo biosynthesis of triglycerides is also known as the phosphatidic acid pathway, and it is mainly associated with the liver and adipose tissue. All membrane-localized enzymes are coloured dark green in the image. First, dihydroxyacetone phosphate (or glycerone phosphate) from glycolysis is used by the cytosolic enzyme glycerol-3-phosphate dehydrogenase [NAD(+)] to synthesize sn-glycerol 3-phosphate. Second, the mitochondrial outer membrane enzyme glycerol-3-phosphate acyltransferase esterifies an acyl-group to the sn-1 position of sn-glycerol 3-phosphate to form 1-acyl-sn-glycerol 3-phosphate (lysophosphatidic acid or LPA). The next three steps are localized to the endoplasmic reticulum membrane. The enzyme 1-acyl-sn-glycerol-3-phosphate acyltransferase converts LPA into phosphatidic acid (1,2-diacyl-sn-glycerol 3-phosphate) by esterifying an acyl-group to the sn-2 position of the glycerol backbone. Next, magnesium-dependent phosphatidate phosphatase catalyzes the conversion of phosphatidic acid into diacylglycerol. Last, the enzyme diacylglycerol O-acyltransferase synthesizes triacylglycerol from diacylglycerol and a fatty acyl-CoA.

## Reactions and transport
1. NADH + Dihydroxyacetone phosphate + Hydrogen Ion => NAD + Glycerol 3-phosphate; enzyme: Glycerol-3-phosphate dehydrogenase [NAD(+)], cytoplasmic (GPD1)
2. Nonadecanoyl-CoA + Glycerol 3-phosphate => Coenzyme A + LPA(19:0/0:0); enzyme: Dihydroxyacetone phosphate acyltransferase (GNPAT)
3. Transport: LPA(19:0/0:0) [Mitochondrial Outer Membrane] => LPA(19:0/0:0) [Endoplasmic Reticulum Membrane]
4. Isodocosanoyl-CoA + LPA(19:0/0:0) => Coenzyme A + PA(19:0/i-22:0); enzyme: 1-acyl-sn-glycerol-3-phosphate acyltransferase alpha (AGPAT1)
5. PA(19:0/i-22:0) + Water => DG(19:0/i-22:0/0:0) + Phosphate; enzyme: Lipin 1 (LPIN1)
6. Anteisotridecanoyl-CoA + DG(19:0/i-22:0/0:0) => Coenzyme A + TG(19:0/i-22:0/a-13:0); enzyme: Diacylglycerol O-acyltransferase 1 (DGAT1)

## Linked pathways
Glycolysis via Dihydroxyacetone phosphate

## Proteins
Glycerol-3-phosphate dehydrogenase [NAD(+)], cytoplasmic (GPD1, Q5EA88); Dihydroxyacetone phosphate acyltransferase (GNPAT, A4IF87); Lipin 1 (LPIN1, E1BPE8); Diacylglycerol O-acyltransferase 1 (DGAT1, Q8MK44); 1-acyl-sn-glycerol-3-phosphate acyltransferase alpha (AGPAT1, Q95JH2)

## Metabolites
Anteisotridecanoyl-CoA; Coenzyme A; DG(19:0/i-22:0/0:0); Dihydroxyacetone phosphate; Glycerol 3-phosphate; Hydrogen Ion; Isodocosanoyl-CoA; LPA(19:0/0:0); NAD; NADH; Nonadecanoyl-CoA; PA(19:0/i-22:0); Phosphate; TG(19:0/i-22:0/a-13:0); Water